Peptide metabolism in Methanobrevibacter smithii ATCC 35061
Subsystem of Methanobrevibacter smithii ATCC 35061 (vivarium-collective/Rebekahs_Rotation_Project), a genome-scale metabolic model of Methanobrevibacter smithii ATCC 35061. It holds 18 reactions and 2 genes.

- L-alanyl-L-aspartate + Water <-> L-alanine + L-aspartate(1-) in the cytoplasm. Hydrolysis of L-alanyl-L-aspartate (EC 3.4.11.23), encoded by peg.1118 or peg.470.
- L-alanyl-L-glutamine + Water <-> L-alanine + L-glutamine in the cytoplasm. Hydrolysis of L-alanyl-L-glutamine (EC 3.4.11.23), encoded by peg.1118 or peg.470.
- L-alanyl-L-glutamate + Water <-> L-alanine + L-glutamate(1-) in the cytoplasm. Hydrolysis of L-alanyl-L-glutamate (EC 3.4.11.23), encoded by peg.1118 or peg.470.
- L-alanylglycine + Water <-> L-alanine + Glycine in the cytoplasm. Hydrolysis of L-alanylglycine (EC 3.4.11.23), encoded by peg.1118 or peg.470.
- L-alanyl-L-histidine + Water <-> L-alanine + L-histidine in the cytoplasm. Hydrolysis of L-alanyl-L-histidine (EC 3.4.11.23), encoded by peg.1118 or peg.470.
- L-alanyl-L-leucine + Water <-> L-alanine + L-leucine in the cytoplasm. Hydrolysis of L-alanyl-L-leucine (EC 3.4.11.23), encoded by peg.1118 or peg.470.
- L-alanyl-L-threonine + Water <-> L-alanine + L-threonine in the cytoplasm. Hydrolysis of L-alanyl-L-threonine (EC 3.4.11.23), encoded by peg.1118 or peg.470.
- Water + L-methionyl-L-alanine <-> L-alanine + L-methionine in the cytoplasm. Hydrolysis of L-methionyl-L-alanine (EC 3.4.11.23), encoded by peg.1118 or peg.470.
- Glycyl-L-methionine + Water <-> Glycine + L-methionine in the cytoplasm. Hydrolysis of Glycyl-L-methionine (EC 3.4.11.23), encoded by peg.1118 or peg.470.
- Glycyl-L-asparagine + Water <-> L-asparagine + Glycine in the cytoplasm. Hydrolysis of Glycyl-L-asparagine (EC 3.4.11.23), encoded by peg.1118 or peg.470.
- Glycyl-L-aspartate + Water <-> L-aspartate(1-) + Glycine in the cytoplasm. Hydrolysis of Glycyl-L-aspartate (EC 3.4.11.23), encoded by peg.1118 or peg.470.
- Glycyl-L-glutamine + Water <-> L-glutamine + Glycine in the cytoplasm. Hydrolysis of Glycyl-L-glutamine (EC 3.4.11.23), encoded by peg.1118 or peg.470.
- Glycyl-L-glutamate + Water <-> L-glutamate(1-) + Glycine in the cytoplasm. Hydrolysis of Glycyl-L-glutamate (EC 3.4.11.23), encoded by peg.1118 or peg.470.
- Glycylleucine + Water <-> Glycine + L-leucine in the cytoplasm. Hydrolysis of Glycylleucine (EC 3.4.11.2), encoded by peg.1118 or peg.470.
- Glycylphenylalanine + Water <-> Glycine + L-phenylalanine in the cytoplasm. Hydrolysis of Glycylphenylalanine (EC 3.4.11.2), encoded by peg.1118 or peg.470.
- Glycylproline + Water <-> Glycine + L-proline in the cytoplasm. Hydrolysis of Prolylglycine (EC 3.4.13.18), encoded by peg.1118 or peg.470.
- Glycyl-L-tyrosine + Water <-> Glycine + L-tyrosine in the cytoplasm. Hydrolysis of Glycyl-L-tyrosine (EC 3.4.11.23), encoded by peg.1118 or peg.470.
- Gly-Cys + Water -> L-cysteine + Glycine in the cytoplasm. Gly-Cys aminopeptidase, encoded by peg.1118 or peg.470.